A KEGG organism pathway
Organism: Plantactinospora sp. BC1 (Prokaryotes > Bacteria > Actinomycetota > Plantactinospora)
The steps and any description are KEGG's general ones. This genome's genes are matched to them by orthology.

[Genes]
C6361_17710: N-acetylmuramoyl-L-alanine amidase [K01448; EC 3.5.1.28]
C6361_16900: peptidylprolyl isomerase [K03767; EC 5.2.1.8]

The pathway described above: Cationic antimicrobial peptide (CAMP) resistance - Plantactinospora sp. BC1
KEGG pathway plab01503
Class: Human Diseases > Drug resistance: antimicrobial
